Fatty acid synthesis in Prevotella bivia DSM 20514
Subsystem of AGORA 1.03 Prevotella bivia DSM 20514, a genome-scale metabolic model of Prevotella bivia DSM 20514. It holds 113 reactions and 6 genes.

1. 10-methyl-trans-undec-2-enoyl-ACPNAD+ oxidoreductase (A-specific) (EAR10M11x)
   10-methyl-trans-undec-2-enoyl-ACP + H+ + NADH -> 10-methyl-undecanoyl-ACP + NAD+  (cytosol)
   Genes: g.27853.CDS.1178

2. 10-methyl-undecanoyl-ACPmalonyl-[acyl-carrier-protein] C-acyltransferase (decarboxylating) (3OAS10M11)
   10-methyl-undecanoyl-ACP + H+ + Malonyl-[acyl-carrier protein] -> 12-methyl-3-oxo-tridecanoyl-ACP + acyl carrier protein + CO2  (cytosol)
   Genes: g.27853.CDS.730 and g.27853.CDS.1300

3. 12-methyl-3-oxo-tridecanoyl-ACPNADP+ oxidoreductase (3OAR12M13)
   12-methyl-3-oxo-tridecanoyl-ACP + H+ + NADPH <-> 12-methyl-3-hydroxy-tridecanoyl-ACP + NADP+  (cytosol)
   Genes: g.27853.CDS.444

4. acyl-[acyl-carrier-protein] synthetase  (n-C18:0) (AACPS6), EC 6.2.1.20
   acyl carrier protein + ATP + octadecanoate (n-C18:0) -> AMP + Octadecanoyl-ACP (n-C18:0ACP) + Diphosphate  (cytosol)

5. acyl-[acyl-carrier-protein] synthetase  (n-C12:0) (AACPS7), EC 6.2.1.
   acyl carrier protein + ATP + laurate -> AMP + Dodecanoyl-ACP (n-C12:0ACP) + Diphosphate  (cytosol)

6. 3-oxoacyl-[acyl-carrier-protein] synthase (n-C14:0) (3OAS140), EC 2.3.1.86
   Dodecanoyl-ACP (n-C12:0ACP) + H+ + Malonyl-[acyl-carrier protein] -> 3-Oxotetradecanoyl-[acyl-carrier protein] + acyl carrier protein + CO2  (cytosol)
   Genes: g.27853.CDS.1300 and g.27853.CDS.730

7. 3-oxoacyl-[acyl-carrier-protein] reductase (n-C14:0) (3OAR140), EC 1.1.1.100, 2.3.1.-, 2.3.1.85
   3-Oxotetradecanoyl-[acyl-carrier protein] + H+ + NADPH <-> (R)-3-Hydroxytetradecanoyl-[acyl-carrier protein] + NADP+  (cytosol)
   Genes: g.27853.CDS.444

8. 3-hydroxyacyl-[acyl-carrier-protein] dehydratase (n-C14:0) (3HAD140), EC 2.3.1.-, 2.3.1.85, 2.3.1.86
   (R)-3-Hydroxytetradecanoyl-[acyl-carrier protein] -> H2O + trans-Tetradec-2-enoyl-[acyl-carrier protein]  (cytosol)

9. enoyl-[acyl-carrier-protein] reductase (NADH) (n-C14:0) (EAR140x), EC 2.3.1.-
   H+ + NADH + trans-Tetradec-2-enoyl-[acyl-carrier protein] -> Myristoyl-ACP (n-C14:0ACP) + NAD+  (cytosol)
   Genes: g.27853.CDS.1178

10. 3-oxoacyl-[acyl-carrier-protein] synthase (n-C16:0) (3OAS160), EC 2.3.1.86
   H+ + Malonyl-[acyl-carrier protein] + Myristoyl-ACP (n-C14:0ACP) -> 3-Oxohexadecanoyl-[acyl-carrier protein] + acyl carrier protein + CO2  (cytosol)
   Genes: g.27853.CDS.1300 and g.27853.CDS.730

11. 3-oxoacyl-[acyl-carrier-protein] reductase (n-C16:0) (3OAR160), EC 1.1.1.100, 2.3.1.-, 2.3.1.85
   3-Oxohexadecanoyl-[acyl-carrier protein] + H+ + NADPH <-> R-3-hydroxypalmitoyl-[acyl-carrier protein] + NADP+  (cytosol)
   Genes: g.27853.CDS.444

12. 3-hydroxyacyl-[acyl-carrier-protein] dehydratase (n-C16:0) (3HAD160), EC 2.3.1.-, 2.3.1.85, 2.3.1.86
   R-3-hydroxypalmitoyl-[acyl-carrier protein] -> H2O + trans-Hexadec-2-enoyl-[acyl-carrier protein]  (cytosol)

13. enoyl-[acyl-carrier-protein] reductase (NADH) (n-C16:0) (EAR160x), EC 1.3.1.9
   H+ + NADH + trans-Hexadec-2-enoyl-[acyl-carrier protein] -> NAD+ + Palmitoyl-ACP (n-C16:0ACP)  (cytosol)
   Genes: g.27853.CDS.1178

14. 3-oxoacyl-[acyl-carrier-protein] synthase (n-C18:0) (3OAS180), EC 2.3.1.41
   H+ + Malonyl-[acyl-carrier protein] + Palmitoyl-ACP (n-C16:0ACP) -> 3-Oxooctadecanoyl-[acyl-carrier protein] + acyl carrier protein + CO2  (cytosol)
   Genes: g.27853.CDS.1300 and g.27853.CDS.730

15. 3-oxoacyl-[acyl-carrier-protein] reductase (n-C18:0) (3OAR180), EC 1.1.1.100
   3-Oxooctadecanoyl-[acyl-carrier protein] + H+ + NADPH <-> (R)-3-Hydroxyoctadecanoyl-[acyl-carrier protein] + NADP+  (cytosol)
   Genes: g.27853.CDS.444

16. 3-hydroxyacyl-[acyl-carrier-protein] dehydratase (n-C18:0) (3HAD180), EC 2.3.1.-, 4.2.1.-, 4.2.1.61
   (R)-3-Hydroxyoctadecanoyl-[acyl-carrier protein] -> H2O + trans-octadec-2-enoyl-[acyl-carrier protein]  (cytosol)

17. enoyl-[acyl-carrier-protein] reductase (NADH) (n-C18:0) (EAR180x), EC 1.3.1.9
   H+ + NADH + trans-octadec-2-enoyl-[acyl-carrier protein] -> NAD+ + Octadecanoyl-ACP (n-C18:0ACP)  (cytosol)
   Genes: g.27853.CDS.1178

18. Fatty-acyl-ACP synthase (n-C14:0ACP), reversed (FAS140ACPrev)
   acyl carrier protein + CO2 + H2O + Myristoyl-ACP (n-C14:0ACP) + 2 NADP+ -> Dodecanoyl-ACP (n-C12:0ACP) + 3 H+ + Malonyl-[acyl-carrier protein] + 2 NADPH  (cytosol)
   Genes: unknown gene

19. 3-oxoacyl-[acyl-carrier-protein] synthase (n-C10:0) (3OAS100), EC 2.3.1.86
   H+ + Malonyl-[acyl-carrier protein] + Octanoyl-ACP (n-C8:0ACP) -> 3-Oxodecanoyl-[acyl-carrier protein] + acyl carrier protein + CO2  (cytosol)
   Genes: g.27853.CDS.730 and g.27853.CDS.1300

20. 3-oxoacyl-[acyl-carrier-protein] reductase (n-C10:0) (3OAR100), EC 1.1.1.100, 2.3.1.-, 2.3.1.85
   3-Oxodecanoyl-[acyl-carrier protein] + H+ + NADPH <-> (R)-3-Hydroxydecanoyl-[acyl-carrier protein] + NADP+  (cytosol)
   Genes: g.27853.CDS.444

21. 3-hydroxyacyl-[acyl-carrier-protein] dehydratase (n-C10:0) (3HAD100), EC 2.3.1.-, 2.3.1.85, 2.3.1.86
   (R)-3-Hydroxydecanoyl-[acyl-carrier protein] -> H2O + trans-Dec-2-enoyl-[acyl-carrier protein]  (cytosol)

22. enoyl-[acyl-carrier-protein] reductase (NADH) (n-C10:0) (EAR100x), EC 2.3.1.-
   H+ + NADH + trans-Dec-2-enoyl-[acyl-carrier protein] -> Decanoyl-ACP (n-C10:0ACP) + NAD+  (cytosol)
   Genes: g.27853.CDS.1178

23. 3-oxoacyl-[acyl-carrier-protein] synthase (n-C12:0) (3OAS120), EC 2.3.1.86
   Decanoyl-ACP (n-C10:0ACP) + H+ + Malonyl-[acyl-carrier protein] -> 3-Oxododecanoyl-[acyl-carrier protein] + acyl carrier protein + CO2  (cytosol)
   Genes: g.27853.CDS.730 and g.27853.CDS.1300

24. 3-oxoacyl-[acyl-carrier-protein] reductase (n-C12:0) (3OAR120), EC 1.1.1.100, 2.3.1.-, 2.3.1.85
   3-Oxododecanoyl-[acyl-carrier protein] + H+ + NADPH <-> (R)-3-Hydroxydodecanoyl-[acyl-carrier protein] + NADP+  (cytosol)
   Genes: g.27853.CDS.444

25. 3-hydroxyacyl-[acyl-carrier-protein] dehydratase (n-C12:0) (3HAD120), EC 2.3.1.-, 2.3.1.85, 2.3.1.86
   (R)-3-Hydroxydodecanoyl-[acyl-carrier protein] -> H2O + trans-Dodec-2-enoyl-[acyl-carrier protein]  (cytosol)

26. enoyl-[acyl-carrier-protein] reductase (NADH) (n-C12:0) (EAR120x), EC 2.3.1.-
   H+ + NADH + trans-Dodec-2-enoyl-[acyl-carrier protein] -> Dodecanoyl-ACP (n-C12:0ACP) + NAD+  (cytosol)
   Genes: g.27853.CDS.1178

27. 10-methyl-dodecanoyl-ACPmalonyl-[acyl-carrier-protein] C-acyltransferase (decarboxylating) (3OAS10M12)
   10-methyl-dodecanoyl-ACP + H+ + Malonyl-[acyl-carrier protein] -> 12-methyl-3-oxo-tetra-decanoyl-ACP + acyl carrier protein + CO2  (cytosol)
   Genes: g.27853.CDS.1300 and g.27853.CDS.730

28. 12-methyl-3-oxo-tetra-decanoyl-ACPNADP+ oxidoreductase (3OAR12M14)
   12-methyl-3-oxo-tetra-decanoyl-ACP + H+ + NADPH <-> 12-methyl-3-hydroxy-tetra-decanoyl-ACP + NADP+  (cytosol)
   Genes: g.27853.CDS.444

29. 12-methyl-3-hydroxy-tetra-decanoyl-ACP hydro-lyase (3HAD12M14)
   12-methyl-3-hydroxy-tetra-decanoyl-ACP -> 12-methyl-trans-tetra-dec-2-enoyl-ACP + H2O  (cytosol)
   Genes: unknown gene

30. 12-methyl-trans-tetra-dec-2-enoyl-ACPNAD+ oxidoreductase (A-specific) (EAR12M14x)
   12-methyl-trans-tetra-dec-2-enoyl-ACP + H+ + NADH -> 12-methyl-tetra-decanoyl-ACP + NAD+  (cytosol)
   Genes: g.27853.CDS.1178

31. 12-methyl-tetra-decanoyl-ACPmalonyl-[acyl-carrier-protein] C-acyltransferase (decarboxylating) (3OAS12M14)
   12-methyl-tetra-decanoyl-ACP + H+ + Malonyl-[acyl-carrier protein] -> 14-methyl-3-oxo-hexa-decanoyl-ACP + acyl carrier protein + CO2  (cytosol)
   Genes: g.27853.CDS.730 and g.27853.CDS.1300

32. 14-methyl-3-oxo-hexa-decanoyl-ACPNADP+ oxidoreductase (3OAR14M16)
   14-methyl-3-oxo-hexa-decanoyl-ACP + H+ + NADPH <-> 14-methyl-3-hydroxy-hexa-decanoyl-ACP + NADP+  (cytosol)
   Genes: g.27853.CDS.444

33. 14-methyl-3-hydroxy-hexa-decanoyl-ACP hydro-lyase (3HAD14M16)
   14-methyl-3-hydroxy-hexa-decanoyl-ACP -> 14-methyl-trans-hexa-dec-2-enoyl-ACP + H2O  (cytosol)
   Genes: unknown gene

34. 14-methyl-trans-hexa-dec-2-enoyl-ACPNAD+ oxidoreductase (A-specific) (EAR14M16x)
   14-methyl-trans-hexa-dec-2-enoyl-ACP + H+ + NADH -> 14-methyl-hexa-decanoyl-ACP + NAD+  (cytosol)
   Genes: g.27853.CDS.1178

35. 11-methyl-dodecanoyl-ACPmalonyl-[acyl-carrier-protein] C-acyltransferase (decarboxylating) (3OAS11M12)
   11-methyl-dodecanoyl-ACP + H+ + Malonyl-[acyl-carrier protein] -> 13-methyl-3-oxo-tetra-decanoyl-ACP + acyl carrier protein + CO2  (cytosol)
   Genes: g.27853.CDS.730 and g.27853.CDS.1300

36. 13-methyl-3-oxo-tetra-decanoyl-ACPNADP+ oxidoreductase (3OAR13M14)
   13-methyl-3-oxo-tetra-decanoyl-ACP + H+ + NADPH <-> 13-methyl-3-hydroxy-tetra-decanoyl-ACP + NADP+  (cytosol)
   Genes: g.27853.CDS.444

37. 13-methyl-3-hydroxy-tetra-decanoyl-ACP hydro-lyase (3HAD13M14)
   13-methyl-3-hydroxy-tetra-decanoyl-ACP -> 13-methyl-trans-tetra-dec-2-enoyl-ACP + H2O  (cytosol)
   Genes: unknown gene

38. 13-methyl-trans-tetra-dec-2-enoyl-ACPNAD+ oxidoreductase (A-specific) (EAR13M14x)
   13-methyl-trans-tetra-dec-2-enoyl-ACP + H+ + NADH -> 13-methyl-tetra-decanoyl-ACP + NAD+  (cytosol)
   Genes: g.27853.CDS.1178

39. 13-methyl-tetra-decanoyl-ACPmalonyl-[acyl-carrier-protein] C-acyltransferase (decarboxylating) (3OAS13M14)
   13-methyl-tetra-decanoyl-ACP + H+ + Malonyl-[acyl-carrier protein] -> 15-methyl-3-oxo-hexa-decanoyl-ACP + acyl carrier protein + CO2  (cytosol)
   Genes: g.27853.CDS.1300 and g.27853.CDS.730

40. 15-methyl-3-oxo-hexa-decanoyl-ACPNADP+ oxidoreductase (3OAR15M16)
   15-methyl-3-oxo-hexa-decanoyl-ACP + H+ + NADPH <-> 15-methyl-3-hydroxy-hexa-decanoyl-ACP + NADP+  (cytosol)
   Genes: g.27853.CDS.444

41. 15-methyl-3-hydroxy-hexa-decanoyl-ACP hydro-lyase (3HAD15M16)
   15-methyl-3-hydroxy-hexa-decanoyl-ACP -> 15-methyl-trans-hexa-dec-2-enoyl-ACP + H2O  (cytosol)
   Genes: unknown gene

42. 15-methyl-trans-hexa-dec-2-enoyl-ACPNAD+ oxidoreductase (A-specific) (EAR15M16x)
   15-methyl-trans-hexa-dec-2-enoyl-ACP + H+ + NADH -> 15-methyl-hexa-decanoyl-ACP + NAD+  (cytosol)
   Genes: g.27853.CDS.1178

43. 12-methyl-tridecanoyl-ACPmalonyl-[acyl-carrier-protein] C-acyltransferase (decarboxylating) (3OAS12M13)
   12-methyl-tridecanoyl-ACP + H+ + Malonyl-[acyl-carrier protein] -> 14-methyl-3-oxo-pentadecanoyl-ACP + acyl carrier protein + CO2  (cytosol)
   Genes: g.27853.CDS.730 and g.27853.CDS.1300

44. 14-methyl-3-oxo-pentadecanoyl-ACPNADP+ oxidoreductase (3OAR14M15)
   14-methyl-3-oxo-pentadecanoyl-ACP + H+ + NADPH <-> 14-methyl-3-hydroxy-pentadecanoyl-ACP + NADP+  (cytosol)
   Genes: g.27853.CDS.444

45. 2-methylpropionyl-ACPmalonyl-[acyl-carrier-protein] C-acyltransferase (decarboxylating) (3OAS2M3)
   2-methylpropionyl-ACP,isobutyryl-ACP + H+ + Malonyl-[acyl-carrier protein] -> 4-methyl-3-oxo-pentanoyl-ACP + acyl carrier protein + CO2  (cytosol)
   Genes: g.27853.CDS.1300 and g.27853.CDS.730

46. 4-methyl-3-oxo-pentanoyl-ACPNADP+ oxidoreductase (3OAR4M5)
   4-methyl-3-oxo-pentanoyl-ACP + H+ + NADPH <-> 4-methyl-3-hydroxy-pentanoyl-ACP + NADP+  (cytosol)
   Genes: g.27853.CDS.444

47. 3-methylbutanoyl-ACPmalonyl-[acyl-carrier-protein] C-acyltransferase (decarboxylating) (3OAS3M4)
   3-methylbutanoyl-ACP,isovaleryl-ACP + H+ + Malonyl-[acyl-carrier protein] -> 5-methyl-3-oxo-hexanoyl-ACP + acyl carrier protein + CO2  (cytosol)
   Genes: g.27853.CDS.1300 and g.27853.CDS.730

48. 5-methyl-3-oxo-hexanoyl-ACPNADP+ oxidoreductase (3OAR5M6)
   5-methyl-3-oxo-hexanoyl-ACP + H+ + NADPH <-> 5-methyl-3-hydroxy-hexanoyl-ACP + NADP+  (cytosol)
   Genes: g.27853.CDS.444

49. 5-methyl-3-hydroxy-hexanoyl-ACP hydro-lyase (3HAD5M6)
   5-methyl-3-hydroxy-hexanoyl-ACP -> 5-methyl-trans-hex-2-enoyl-ACP + H2O  (cytosol)
   Genes: unknown gene

50. 5-methyl-trans-hex-2-enoyl-ACPNAD+ oxidoreductase (A-specific) (EAR5M6x)
   5-methyl-trans-hex-2-enoyl-ACP + H+ + NADH -> 5-methyl-hexanoyl-ACP + NAD+  (cytosol)
   Genes: g.27853.CDS.1178

51. 5-methyl-hexanoyl-ACPmalonyl-[acyl-carrier-protein] C-acyltransferase (decarboxylating) (3OAS5M6)
   5-methyl-hexanoyl-ACP + H+ + Malonyl-[acyl-carrier protein] -> 7-methyl-3-oxo-octanoyl-ACP + acyl carrier protein + CO2  (cytosol)
   Genes: g.27853.CDS.730 and g.27853.CDS.1300

52. 7-methyl-3-oxo-octanoyl-ACPNADP+ oxidoreductase (3OAR7M8)
   7-methyl-3-oxo-octanoyl-ACP + H+ + NADPH <-> 7-methyl-3-hydroxy-octanoyl-ACP + NADP+  (cytosol)
   Genes: g.27853.CDS.444

53. 7-methyl-3-hydroxy-octanoyl-ACP hydro-lyase (3HAD7M8)
   7-methyl-3-hydroxy-octanoyl-ACP -> 7-methyl-trans-oct-2-enoyl-ACP + H2O  (cytosol)
   Genes: unknown gene

54. 7-methyl-trans-oct-2-enoyl-ACPNAD+ oxidoreductase (A-specific) (EAR7M8x)
   7-methyl-trans-oct-2-enoyl-ACP + H+ + NADH -> 7-methyl-octanoyl-ACP + NAD+  (cytosol)
   Genes: g.27853.CDS.1178

55. 7-methyl-octanoyl-ACPmalonyl-[acyl-carrier-protein] C-acyltransferase (decarboxylating) (3OAS7M8)
   7-methyl-octanoyl-ACP + H+ + Malonyl-[acyl-carrier protein] -> 9-methyl-3-oxo-decanoyl-ACP + acyl carrier protein + CO2  (cytosol)
   Genes: g.27853.CDS.1300 and g.27853.CDS.730

56. 9-methyl-3-oxo-decanoyl-ACPNADP+ oxidoreductase (3OAR9M10)
   9-methyl-3-oxo-decanoyl-ACP + H+ + NADPH <-> 9-methyl-3-hydroxy-decanoyl-ACP + NADP+  (cytosol)
   Genes: g.27853.CDS.444

57. 9-methyl-3-hydroxy-decanoyl-ACP hydro-lyase (3HAD9M10)
   9-methyl-3-hydroxy-decanoyl-ACP -> 9-methyl-trans-dec-2-enoyl-ACP + H2O  (cytosol)
   Genes: unknown gene

58. 9-methyl-trans-dec-2-enoyl-ACPNAD+ oxidoreductase (A-specific) (EAR9M10x)
   9-methyl-trans-dec-2-enoyl-ACP + H+ + NADH -> 9-methyl-decanoyl-ACP + NAD+  (cytosol)
   Genes: g.27853.CDS.1178

59. 9-methyl-decanoyl-ACPmalonyl-[acyl-carrier-protein] C-acyltransferase (decarboxylating) (3OAS9M10)
   9-methyl-decanoyl-ACP + H+ + Malonyl-[acyl-carrier protein] -> 11-methyl-3-oxo-dodecanoyl-ACP + acyl carrier protein + CO2  (cytosol)
   Genes: g.27853.CDS.1300 and g.27853.CDS.730

60. 11-methyl-3-oxo-dodecanoyl-ACPNADP+ oxidoreductase (3OAR11M12)
   11-methyl-3-oxo-dodecanoyl-ACP + H+ + NADPH <-> 11-methyl-3-hydroxy-dodecanoyl-ACP + NADP+  (cytosol)
   Genes: g.27853.CDS.444

61. 11-methyl-3-hydroxy-dodecanoyl-ACP hydro-lyase (3HAD11M12)
   11-methyl-3-hydroxy-dodecanoyl-ACP -> 11-methyl-trans-dodec-2-enoyl-ACP + H2O  (cytosol)
   Genes: unknown gene

62. 11-methyl-trans-dodec-2-enoyl-ACPNAD+ oxidoreductase (A-specific) (EAR11M12x)
   11-methyl-trans-dodec-2-enoyl-ACP + H+ + NADH -> 11-methyl-dodecanoyl-ACP + NAD+  (cytosol)
   Genes: g.27853.CDS.1178

63. 4-methyl-3-oxo-hexanoyl-ACPmalonyl-[acyl-carrier-protein] C-acyltransferase (decarboxylating) (3OAS4M3O6)
   2-methylbutanoyl-ACP,2-methylbutyryl-ACP + H+ + Malonyl-[acyl-carrier protein] -> 4-methyl-3-oxo-hexanoyl-ACP + acyl carrier protein + CO2  (cytosol)
   Genes: g.27853.CDS.1300 and g.27853.CDS.730

64. 4-methyl-3-oxo-hexanoyl-ACPNADP+ oxidoreductase (3OAR4M6)
   4-methyl-3-oxo-hexanoyl-ACP + H+ + NADPH <-> 4-methyl-3-hydroxy-hexanoyl-ACP + NADP+  (cytosol)
   Genes: g.27853.CDS.444

65. 4-methyl-3-hydroxy-hexanoyl-ACP hydro-lyase (3HAD4M6)
   4-methyl-3-hydroxy-hexanoyl-ACP -> 4-methyl-trans-hex-2-enoyl-ACP + H2O  (cytosol)
   Genes: unknown gene

66. 4-methyl-trans-hex-2-enoyl-ACPNAD+ oxidoreductase (A-specific) (EAR4M6x)
   4-methyl-trans-hex-2-enoyl-ACP + H+ + NADH -> 4-methyl-hexanoyl-ACP + NAD+  (cytosol)
   Genes: g.27853.CDS.1178

67. 4-methyl-hexanoyl-ACPmalonyl-[acyl-carrier-protein] C-acyltransferase (decarboxylating) (3OAS4M6)
   4-methyl-hexanoyl-ACP + H+ + Malonyl-[acyl-carrier protein] -> 6-methyl-3-oxo-octanoyl-ACP + acyl carrier protein + CO2  (cytosol)
   Genes: g.27853.CDS.1300 and g.27853.CDS.730

68. 6-methyl-3-oxo-octanoyl-ACPNADP+ oxidoreductase (3OAR6M8)
   6-methyl-3-oxo-octanoyl-ACP + H+ + NADPH <-> 6-methyl-3-hydroxy-octanoyl-ACP + NADP+  (cytosol)
   Genes: g.27853.CDS.444

69. 6-methyl-3-hydroxy-octanoyl-ACP hydro-lyase (3HAD6M8)
   6-methyl-3-hydroxy-octanoyl-ACP -> 6-methyl-trans-oct-2-enoyl-ACP + H2O  (cytosol)
   Genes: unknown gene

70. 6-methyl-trans-oct-2-enoyl-ACPNAD+ oxidoreductase (A-specific) (EAR6M8x)
   6-methyl-trans-oct-2-enoyl-ACP + H+ + NADH -> 6-methyl-octanoyl-ACP + NAD+  (cytosol)
   Genes: g.27853.CDS.1178

71. 6-methyl-octanoyl-ACPmalonyl-[acyl-carrier-protein] C-acyltransferase (decarboxylating) (3OAS6M8)
   6-methyl-octanoyl-ACP + H+ + Malonyl-[acyl-carrier protein] -> 8-methyl-3-oxo-decanoyl-ACP + acyl carrier protein + CO2  (cytosol)
   Genes: g.27853.CDS.730 and g.27853.CDS.1300

72. 8-methyl-3-oxo-decanoyl-ACPNADP+ oxidoreductase (3OAR8M10)
   8-methyl-3-oxo-decanoyl-ACP + H+ + NADPH <-> 8-methyl-3-hydroxy-decanoyl-ACP + NADP+  (cytosol)
   Genes: g.27853.CDS.444

73. 8-methyl-3-hydroxy-decanoyl-ACP hydro-lyase (3HAD8M10)
   8-methyl-3-hydroxy-decanoyl-ACP -> 8-methyl-trans-dec-2-enoyl-ACP + H2O  (cytosol)
   Genes: unknown gene

74. 8-methyl-trans-dec-2-enoyl-ACPNAD+ oxidoreductase (A-specific) (EAR8M10x)
   8-methyl-trans-dec-2-enoyl-ACP + H+ + NADH -> 8-methyl-decanoyl-ACP + NAD+  (cytosol)
   Genes: g.27853.CDS.1178

75. 8-methyl-decanoyl-ACPmalonyl-[acyl-carrier-protein] C-acyltransferase (decarboxylating) (3OAS8M10)
   8-methyl-decanoyl-ACP + H+ + Malonyl-[acyl-carrier protein] -> 10-methyl-3-oxo-dodecanoyl-ACP + acyl carrier protein + CO2  (cytosol)
   Genes: g.27853.CDS.1300 and g.27853.CDS.730

76. 10-methyl-3-oxo-dodecanoyl-ACPNADP+ oxidoreductase (3OAR10M12)
   10-methyl-3-oxo-dodecanoyl-ACP + H+ + NADPH <-> 10-methyl-3-hydroxy-dodecanoyl-ACP + NADP+  (cytosol)
   Genes: g.27853.CDS.444

77. 10-methyl-3-hydroxy-dodecanoyl-ACP hydro-lyase (3HAD10M12)
   10-methyl-3-hydroxy-dodecanoyl-ACP -> 10-methyl-trans-dodec-2-enoyl-ACP + H2O  (cytosol)
   Genes: unknown gene

78. 10-methyl-trans-dodec-2-enoyl-ACPNAD+ oxidoreductase (A-specific) (EAR10M12x)
   10-methyl-trans-dodec-2-enoyl-ACP + H+ + NADH -> 10-methyl-dodecanoyl-ACP + NAD+  (cytosol)
   Genes: g.27853.CDS.1178

79. 4-methyl-pentanoyl-ACPmalonyl-[acyl-carrier-protein] C-acyltransferase (decarboxylating) (3OAS4M5)
   4-methyl-pentanoyl-ACP + H+ + Malonyl-[acyl-carrier protein] -> 6-methyl-3-oxo-heptanoyl-ACP + acyl carrier protein + CO2  (cytosol)
   Genes: g.27853.CDS.1300 and g.27853.CDS.730

80. 6-methyl-3-oxo-heptanoyl-ACPNADP+ oxidoreductase (3OAR6M7)
   6-methyl-3-oxo-heptanoyl-ACP + H+ + NADPH <-> 6-methyl-3-hydroxy-heptanoyl-ACP + NADP+  (cytosol)
   Genes: g.27853.CDS.444

81. 3-oxoacyl-[acyl-carrier-protein] synthase (n-C6:0) (3OAS60), EC 2.3.1.86
   Butyryl-ACP (n-C4:0ACP) + H+ + Malonyl-[acyl-carrier protein] -> 3-Oxohexanoyl-[acyl-carrier protein] + acyl carrier protein + CO2  (cytosol)
   Genes: g.27853.CDS.1300 and g.27853.CDS.730

82. 3-oxoacyl-[acyl-carrier-protein] reductase (n-C6:0) (3OAR60), EC 1.1.1.100, 2.3.1.-, 2.3.1.85
   3-Oxohexanoyl-[acyl-carrier protein] + H+ + NADPH <-> (R)-3-Hydroxyhexanoyl-[acyl-carrier protein] + NADP+  (cytosol)
   Genes: g.27853.CDS.444

83. 3-hydroxyacyl-[acyl-carrier-protein] dehydratase (n-C6:0) (3HAD60), EC 2.3.1.-, 2.3.1.85, 2.3.1.86
   (R)-3-Hydroxyhexanoyl-[acyl-carrier protein] -> H2O + trans-Hex-2-enoyl-[acyl-carrier protein]  (cytosol)

84. enoyl-[acyl-carrier-protein] reductase (NADH) (n-C6:0) (EAR60x), EC 2.3.1.-
   H+ + NADH + trans-Hex-2-enoyl-[acyl-carrier protein] -> Hexanoyl-ACP (n-C6:0ACP) + NAD+  (cytosol)
   Genes: g.27853.CDS.1178

85. 3-oxoacyl-[acyl-carrier-protein] synthase (n-C8:0) (3OAS80), EC 2.3.1.86
   H+ + Hexanoyl-ACP (n-C6:0ACP) + Malonyl-[acyl-carrier protein] -> 3-Oxooctanoyl-[acyl-carrier protein] + acyl carrier protein + CO2  (cytosol)
   Genes: g.27853.CDS.730 and g.27853.CDS.1300

86. 3-oxoacyl-[acyl-carrier-protein] reductase (n-C8:0) (3OAR80), EC 1.1.1.100, 2.3.1.-, 2.3.1.85
   3-Oxooctanoyl-[acyl-carrier protein] + H+ + NADPH <-> (R)-3-Hydroxyoctanoyl-[acyl-carrier protein] + NADP+  (cytosol)
   Genes: g.27853.CDS.444

87. 3-hydroxyacyl-[acyl-carrier-protein] dehydratase (n-C8:0) (3HAD80), EC 2.3.1.-, 2.3.1.85, 2.3.1.86
   (R)-3-Hydroxyoctanoyl-[acyl-carrier protein] -> H2O + trans-Oct-2-enoyl-[acyl-carrier protein]  (cytosol)

88. enoyl-[acyl-carrier-protein] reductase (NADH) (n-C8:0) (EAR80x), EC 2.3.1.-
   H+ + NADH + trans-Oct-2-enoyl-[acyl-carrier protein] -> NAD+ + Octanoyl-ACP (n-C8:0ACP)  (cytosol)
   Genes: g.27853.CDS.1178

89. 6-methyl-heptanoyl-ACPmalonyl-[acyl-carrier-protein] C-acyltransferase (decarboxylating) (3OAS6M7)
   6-methyl-heptanoyl-ACP + H+ + Malonyl-[acyl-carrier protein] -> 8-methyl-3-oxo-nonanoyl-ACP + acyl carrier protein + CO2  (cytosol)
   Genes: g.27853.CDS.730 and g.27853.CDS.1300

90. 8-methyl-3-oxo-nonanoyl-ACPNADP+ oxidoreductase (3OAR8M9)
   8-methyl-3-oxo-nonanoyl-ACP + H+ + NADPH <-> 8-methyl-3-hydroxy-nonanoyl-ACP + NADP+  (cytosol)
   Genes: g.27853.CDS.444

91. 8-methyl-nonanoyl-ACPmalonyl-[acyl-carrier-protein] C-acyltransferase (decarboxylating) (3OAS8M9)
   8-methyl-nonanoyl-ACP + H+ + Malonyl-[acyl-carrier protein] -> 10-methyl-3-oxo-undecanoyl-ACP + acyl carrier protein + CO2  (cytosol)
   Genes: g.27853.CDS.1300 and g.27853.CDS.730

92. 10-methyl-3-oxo-undecanoyl-ACPNADP+ oxidoreductase (3OAR10M11)
   10-methyl-3-oxo-undecanoyl-ACP + H+ + NADPH <-> 10-methyl-3-hydroxy-undecanoyl-ACP + NADP+  (cytosol)
   Genes: g.27853.CDS.444

93. beta-ketoacyl-ACP synthase (KAS14), EC 2.3.1.-, 2.3.1.179, 2.3.1.180
   Acetyl-ACP + H+ + Malonyl-[acyl-carrier protein] -> acyl carrier protein + Acetoacetyl-ACP + CO2  (cytosol)
   Genes: g.27853.CDS.1300 and g.27853.CDS.730

94. 3-oxoacyl-[acyl-carrier-protein] reductase (n-C4:0) (3OAR40), EC 1.1.1.100
   Acetoacetyl-ACP + H+ + NADPH <-> (3R)-3-Hydroxyacyl-[acyl-carrier protein] + NADP+  (cytosol)
   Genes: g.27853.CDS.444

95. 3-hydroxyacyl-[acyl-carrier-protein] dehydratase (n-C4:0) (3HAD40), EC 4.2.1.58
   (3R)-3-Hydroxyacyl-[acyl-carrier protein] -> But-2-enoyl-[acyl-carrier protein] + H2O  (cytosol)

96. enoyl-[acyl-carrier-protein] reductase (NADH) (n-C4:0) (EAR40x), EC 2.3.1.-
   But-2-enoyl-[acyl-carrier protein] + H+ + NADH -> Butyryl-ACP (n-C4:0ACP) + NAD+  (cytosol)
   Genes: g.27853.CDS.1178

97. 3-hydroxy-palmetoyl-ACP synthesis (KAS_HP)
   2 H+ + Malonyl-[acyl-carrier protein] + Myristoyl-ACP (n-C14:0ACP) + NADPH -> R-3-hydroxypalmitoyl-[acyl-carrier protein] + acyl carrier protein + CO2 + NADP+  (cytosol)

98. 12-methyl-trans-tridec-2-enoyl-ACPNAD+ oxidoreductase (A-specific) (EAR12M13x)
   12-methyl-trans-tridec-2-enoyl-ACP + H+ + NADH -> 12-methyl-tridecanoyl-ACP + NAD+  (cytosol)
   Genes: g.27853.CDS.1178

99. 14-methyl-trans-pentadec-2-enoyl-ACPNAD+ oxidoreductase (A-specific) (EAR14M15x)
   14-methyl-trans-pentadec-2-enoyl-ACP + H+ + NADH -> 14-methyl-pentadecanoyl-ACP + NAD+  (cytosol)
   Genes: g.27853.CDS.1178

100. 4-methyl-trans-pent-2-enoyl-ACPNAD+ oxidoreductase (A-specific) (EAR4M5x)
   4-methyl-trans-pent-2-enoyl-ACP + H+ + NADH -> 4-methyl-pentanoyl-ACP + NAD+  (cytosol)
   Genes: g.27853.CDS.1178

101. 6-methyl-trans-hept-2-enoyl-ACPNAD+ oxidoreductase (A-specific) (EAR6M7x)
   6-methyl-trans-hept-2-enoyl-ACP + H+ + NADH -> 6-methyl-heptanoyl-ACP + NAD+  (cytosol)
   Genes: g.27853.CDS.1178

102. 8-methyl-trans-non-2-enoyl-ACPNAD+ oxidoreductase (A-specific) (EAR8M9x)
   8-methyl-trans-non-2-enoyl-ACP + H+ + NADH -> 8-methyl-nonanoyl-ACP + NAD+  (cytosol)
   Genes: g.27853.CDS.1178

103. fatty-acid--CoA ligase (tetradecanoate) (FACOAL140)
   ATP + CoA + tetradecanoate (n-C14:0) <-> AMP + Diphosphate + Tetradecanoyl-CoA (n-C14:0CoA)  (cytosol)
   Genes: g.27853.CDS.994 or g.27853.CDS.1874

104. fatty-acid--CoA ligase (hexadecanoate) (FACOAL160), EC 6.2.1.3
   ATP + CoA + Hexadecanoate (n-C16:0) <-> AMP + Palmitoyl-CoA (n-C16:0CoA) + Diphosphate  (cytosol)
   Genes: g.27853.CDS.994 or g.27853.CDS.1874

105. Fatty-Acid- Coenzyme A Ligase (Hexadecenoate) (FACOAL161)
   ATP + CoA + Hexadecenoate (n-C16:1) <-> AMP + Hexadecenoyl-CoA (n-C16:1CoA) + Diphosphate  (cytosol)
   Genes: g.27853.CDS.994 or g.27853.CDS.1874

106. fatty-acid--CoA ligase (octadecanoate) (FACOAL180), EC 6.2.1.3
   ATP + CoA + octadecanoate (n-C18:0) <-> AMP + Diphosphate + Stearoyl-CoA (n-C18:0CoA)  (cytosol)
   Genes: g.27853.CDS.994 or g.27853.CDS.1874

107. fatty-acid--CoA ligase (octadecenoate) (FACOAL181)
   ATP + CoA + octadecenoate (n-C18:1) <-> AMP + Octadecenoyl-CoA (n-C18:1CoA) + Diphosphate  (cytosol)
   Genes: g.27853.CDS.1874 or g.27853.CDS.994

108. fatty-acid--CoA ligase (ANTEISO15) (FACOALAI15)
   ATP + CoA + Fatty acid (Anteiso-C15:0) <-> fa4coa,Anteiso-C15:0 CoA Anteisopentadecanoyl-CoA + AMP + Diphosphate  (cytosol)
   Genes: g.27853.CDS.1874 or g.27853.CDS.994

109. fatty-acid--CoA ligase (ANTEISO17) (FACOALAI17)
   ATP + CoA + Fatty acid (Anteiso-C17:0) <-> fa12coa,Anteiso-C17:0 CoA Anteisoheptadecanoyl-CoA + AMP + Diphosphate  (cytosol)
   Genes: g.27853.CDS.1874 or g.27853.CDS.994

110. fatty-acid--CoA ligase (ISO14) (FACOALI14)
   ATP + CoA + Fatty acid (Iso-C14:0) <-> AMP + fa1coa,Iso-C14:0 CoA Isotetradecanoyl-CoA + Diphosphate  (cytosol)
   Genes: g.27853.CDS.994 or g.27853.CDS.1874

111. fatty-acid--CoA ligase (ISO15) (FACOALI15)
   ATP + CoA + Fatty acid (Iso-C15:0) <-> AMP + fa3coa,Iso-C15:0 CoA Isopentadecanoyl-CoA + Diphosphate  (cytosol)
   Genes: g.27853.CDS.1874 or g.27853.CDS.994

112. fatty-acid--CoA ligase (ISO16) (FACOALI16)
   ATP + CoA + Fatty acid (iso-C16:0) <-> AMP + fa6coa,Iso-C16:0 CoA Isohexadecanoyl-CoA + Diphosphate  (cytosol)
   Genes: g.27853.CDS.1874 or g.27853.CDS.994

113. fatty-acid--CoA ligase (ISO17) (FACOALI17)
   ATP + CoA + Fatty acid (Iso-C17:0) <-> AMP + fa11coa, Iso-C17:0 CoA Isoheptadecanoyl-CoA + Diphosphate  (cytosol)
   Genes: g.27853.CDS.994 or g.27853.CDS.1874

Genes: g.27853.CDS.444, g.27853.CDS.730, g.27853.CDS.1300, g.27853.CDS.1178, g.27853.CDS.994, g.27853.CDS.1874